Drain reactions (Secondary metabolites) in an organism or community that the file does not name
Subsystem of A. oryzae genome-scale model (opencobra/cobratoolbox), a genome-scale metabolic model of an organism or community that the file does not name. It holds 8 reactions.

Boundary reactions, cytosol, leaves the system: penicillin G_C16H18N2O4S; aflatoxin B1_C17H12O6; aflatoxin G1_C17H14O7; aflatoxin B2; aflatoxin G2_C17H14O7; alpha-amylase; hydrogen_H2.
Boundary reactions, extracellular, leaves the system: H2O_H2O.